# Fatty acid metabolism - Syntrophotalea acetylenica
KEGG pathway pace01212
Organism: Syntrophotalea acetylenica (Prokaryotes > Bacteria > Thermodesulfobacteriota > Syntrophotalea)
Genes are placed on KEGG's reference pathway by orthology. The organism may not use every step.
Class: Pathway map

Fatty acid biosynthesis, initiation (module M00082, complete in this genome)
1) Acetyl-CoA => Malonyl-CoA. ATP + Acetyl-CoA + HCO3- <=> ADP + Orthophosphate + Malonyl-CoA (R00742, EC 6.4.1.2). Catalysed by acetyl-CoA carboxylase, biotin carboxylase subunit: A6070_04585; acetyl-CoA carboxylase carboxyl transferase subunit alpha: A6070_09160; acetyl-CoA carboxylase carboxyl transferase subunit beta: A6070_11895; acetyl-CoA carboxylase biotin carboxyl carrier protein: A6070_04580.
2) Malonyl-CoA => Malonyl-[acyl-carrier protein]. Malonyl-CoA + Acyl-carrier protein <=> CoA + Malonyl-[acyl-carrier protein] (R01626, EC 2.3.1.39). Catalysed by [acyl-carrier-protein] S-malonyltransferase: A6070_05925.
3) From the substrate of step 1: Acetyl-CoA => Acetyl-[acyl-carrier protein]. Reaction R01624. No gene is listed for this step.
4) Acetyl-[acyl-carrier protein] + Malonyl-[acyl-carrier protein] => Acetoacetyl-[acp]. Acetyl-[acyl-carrier protein] + Malonyl-[acyl-carrier protein] <=> Acetoacetyl-[acp] + CO2 + Acyl-carrier protein (R04355, EC 2.3.1.179). Catalysed by 3-oxoacyl-[acyl-carrier-protein] synthase II: A6070_05940.
- Alternative to steps 3-4: Acetyl-CoA + Malonyl-[acyl-carrier protein] => Acetoacetyl-[acp]. Acetyl-CoA + Malonyl-[acyl-carrier protein] <=> Acetoacetyl-[acp] + CoA + CO2 (R10707, EC 2.3.1.180). Catalysed by 3-oxoacyl-[acyl-carrier-protein] synthase III: A6070_01225, A6070_05920.

Further reactions
- (3R)-3-Hydroxybutanoyl-[acyl-carrier protein] => But-2-enoyl-[acyl-carrier protein]. (3R)-3-Hydroxybutanoyl-[acyl-carrier protein] <=> But-2-enoyl-[acyl-carrier protein] + H2O (R04428, EC 4.2.1.59). Catalysed by 3-hydroxyacyl-[acyl-carrier-protein] dehydratase: A6070_05005.
- But-2-enoyl-[acyl-carrier protein] => Butyryl-[acp]. Butyryl-[acp] + NAD+ <=> But-2-enoyl-[acyl-carrier protein] + NADH + H+ (R04429, EC 1.3.1.9). Catalysed by enoyl-[acyl-carrier protein] reductase I: A6070_08965.
- But-2-enoyl-[acyl-carrier protein] => Butyryl-[acp]. Butyryl-[acp] + NADP+ <=> But-2-enoyl-[acyl-carrier protein] + NADPH + H+ (R04430, EC 1.3.1.10). Catalysed by enoyl-[acyl-carrier protein] reductase I: A6070_08965.
- Butyryl-[acp] + Malonyl-[acyl-carrier protein] => 3-Oxohexanoyl-[acp]. Butyryl-[acp] + Malonyl-[acyl-carrier protein] <=> 3-Oxohexanoyl-[acp] + CO2 + Acyl-carrier protein (R04952, EC 2.3.1.179). Catalysed by 3-oxoacyl-[acyl-carrier-protein] synthase II: A6070_05940.
- (3R)-3-Hydroxyhexanoyl-[acyl-carrier protein] => trans-Hex-2-enoyl-[acp]. (3R)-3-Hydroxyhexanoyl-[acyl-carrier protein] <=> trans-Hex-2-enoyl-[acp] + H2O (R04954, EC 4.2.1.59). Catalysed by 3-hydroxyacyl-[acyl-carrier-protein] dehydratase: A6070_05005.
- trans-Hex-2-enoyl-[acp] => Hexanoyl-[acp]. Hexanoyl-[acp] + NAD+ <=> trans-Hex-2-enoyl-[acp] + NADH + H+ (R04955, EC 1.3.1.9). Catalysed by enoyl-[acyl-carrier protein] reductase I: A6070_08965.
- trans-Hex-2-enoyl-[acp] => Hexanoyl-[acp]. Hexanoyl-[acp] + NADP+ <=> trans-Hex-2-enoyl-[acp] + NADPH + H+ (R04956, EC 1.3.1.10). Catalysed by enoyl-[acyl-carrier protein] reductase I: A6070_08965.
- Hexanoyl-[acp] + Malonyl-[acyl-carrier protein] => 3-Oxooctanoyl-[acp]. Hexanoyl-[acp] + Malonyl-[acyl-carrier protein] <=> 3-Oxooctanoyl-[acp] + CO2 + Acyl-carrier protein (R04957, EC 2.3.1.179). Catalysed by 3-oxoacyl-[acyl-carrier-protein] synthase II: A6070_05940.
- (3R)-3-Hydroxyoctanoyl-[acyl-carrier protein] => trans-Oct-2-enoyl-[acp]. (3R)-3-Hydroxyoctanoyl-[acyl-carrier protein] <=> trans-Oct-2-enoyl-[acp] + H2O (R04537, EC 4.2.1.59). Catalysed by 3-hydroxyacyl-[acyl-carrier-protein] dehydratase: A6070_05005.
- trans-Oct-2-enoyl-[acp] => Octanoyl-[acp]. Octanoyl-[acp] + NAD+ <=> trans-Oct-2-enoyl-[acp] + NADH + H+ (R04958, EC 1.3.1.9). Catalysed by enoyl-[acyl-carrier protein] reductase I: A6070_08965.
- trans-Oct-2-enoyl-[acp] => Octanoyl-[acp]. Octanoyl-[acp] + NADP+ <=> trans-Oct-2-enoyl-[acp] + NADPH + H+ (R04959, EC 1.3.1.10). Catalysed by enoyl-[acyl-carrier protein] reductase I: A6070_08965.
- Octanoyl-[acp] + Malonyl-[acyl-carrier protein] => 3-Oxodecanoyl-[acp]. Octanoyl-[acp] + Malonyl-[acyl-carrier protein] <=> 3-Oxodecanoyl-[acp] + CO2 + Acyl-carrier protein (R04960, EC 2.3.1.179). Catalysed by 3-oxoacyl-[acyl-carrier-protein] synthase II: A6070_05940.
- (3R)-3-Hydroxydecanoyl-[acyl-carrier protein] => trans-Dec-2-enoyl-[acp]. (3R)-3-Hydroxydecanoyl-[acyl-carrier protein] <=> trans-Dec-2-enoyl-[acp] + H2O (R04535, EC 4.2.1.59). Catalysed by 3-hydroxyacyl-[acyl-carrier-protein] dehydratase: A6070_05005.
- trans-Dec-2-enoyl-[acp] => Decanoyl-[acp]. Decanoyl-[acp] + NAD+ <=> trans-Dec-2-enoyl-[acp] + NADH + H+ (R04961, EC 1.3.1.9). Catalysed by enoyl-[acyl-carrier protein] reductase I: A6070_08965.
- trans-Dec-2-enoyl-[acp] => Decanoyl-[acp]. Decanoyl-[acp] + NADP+ <=> trans-Dec-2-enoyl-[acp] + NADPH + H+ (R04962, EC 1.3.1.10). Catalysed by enoyl-[acyl-carrier protein] reductase I: A6070_08965.
- Decanoyl-[acp] + Malonyl-[acyl-carrier protein] => 3-Oxododecanoyl-[acp]. Decanoyl-[acp] + Malonyl-[acyl-carrier protein] <=> 3-Oxododecanoyl-[acp] + CO2 + Acyl-carrier protein (R04963, EC 2.3.1.179). Catalysed by 3-oxoacyl-[acyl-carrier-protein] synthase II: A6070_05940.
- (3R)-3-Hydroxydodecanoyl-[acyl-carrier protein] => trans-Dodec-2-enoyl-[acp]. (3R)-3-Hydroxydodecanoyl-[acyl-carrier protein] <=> trans-Dodec-2-enoyl-[acp] + H2O (R04965, EC 4.2.1.59). Catalysed by 3-hydroxyacyl-[acyl-carrier-protein] dehydratase: A6070_05005.
- trans-Dodec-2-enoyl-[acp] => Dodecanoyl-[acyl-carrier protein]. Dodecanoyl-[acyl-carrier protein] + NAD+ <=> trans-Dodec-2-enoyl-[acp] + NADH + H+ (R04724, EC 1.3.1.9). Catalysed by enoyl-[acyl-carrier protein] reductase I: A6070_08965.
- trans-Dodec-2-enoyl-[acp] => Dodecanoyl-[acyl-carrier protein]. Dodecanoyl-[acyl-carrier protein] + NADP+ <=> trans-Dodec-2-enoyl-[acp] + NADPH + H+ (R04725, EC 1.3.1.10). Catalysed by enoyl-[acyl-carrier protein] reductase I: A6070_08965.
- Dodecanoyl-[acyl-carrier protein] + Malonyl-[acyl-carrier protein] => 3-Oxotetradecanoyl-[acp]. Dodecanoyl-[acyl-carrier protein] + Malonyl-[acyl-carrier protein] <=> 3-Oxotetradecanoyl-[acp] + CO2 + Acyl-carrier protein (R04726, EC 2.3.1.179). Catalysed by 3-oxoacyl-[acyl-carrier-protein] synthase II: A6070_05940.
- (3R)-3-Hydroxytetradecanoyl-[acyl-carrier protein] => trans-Tetradec-2-enoyl-[acp]. (3R)-3-Hydroxytetradecanoyl-[acyl-carrier protein] <=> trans-Tetradec-2-enoyl-[acp] + H2O (R04568, EC 4.2.1.59). Catalysed by 3-hydroxyacyl-[acyl-carrier-protein] dehydratase: A6070_05005.
- trans-Tetradec-2-enoyl-[acp] => Tetradecanoyl-[acp]. Tetradecanoyl-[acp] + NAD+ <=> trans-Tetradec-2-enoyl-[acp] + NADH + H+ (R04966, EC 1.3.1.9). Catalysed by enoyl-[acyl-carrier protein] reductase I: A6070_08965.
- trans-Tetradec-2-enoyl-[acp] => Tetradecanoyl-[acp]. Tetradecanoyl-[acp] + NADP+ <=> trans-Tetradec-2-enoyl-[acp] + NADPH + H+ (R04967, EC 1.3.1.10). Catalysed by enoyl-[acyl-carrier protein] reductase I: A6070_08965.
- Tetradecanoyl-[acp] + Malonyl-[acyl-carrier protein] => 3-Oxohexadecanoyl-[acp]. Tetradecanoyl-[acp] + Malonyl-[acyl-carrier protein] <=> 3-Oxohexadecanoyl-[acp] + CO2 + Acyl-carrier protein (R04968, EC 2.3.1.179). Catalysed by 3-oxoacyl-[acyl-carrier-protein] synthase II: A6070_05940.
- (3R)-3-Hydroxypalmitoyl-[acyl-carrier protein] => trans-Hexadec-2-enoyl-[acp]. (3R)-3-Hydroxypalmitoyl-[acyl-carrier protein] <=> trans-Hexadec-2-enoyl-[acp] + H2O (R04544, EC 4.2.1.59). Catalysed by 3-hydroxyacyl-[acyl-carrier-protein] dehydratase: A6070_05005.
- trans-Hexadec-2-enoyl-[acp] => Hexadecanoyl-[acp]. Hexadecanoyl-[acp] + NAD+ <=> trans-Hexadec-2-enoyl-[acp] + NADH + H+ (R04969, EC 1.3.1.9). Catalysed by enoyl-[acyl-carrier protein] reductase I: A6070_08965.
- trans-Hexadec-2-enoyl-[acp] => Hexadecanoyl-[acp]. Hexadecanoyl-[acp] + NADP+ <=> trans-Hexadec-2-enoyl-[acp] + NADPH + H+ (R04970, EC 1.3.1.10). Catalysed by enoyl-[acyl-carrier protein] reductase I: A6070_08965.
- Hexadecanoyl-[acp] => 3-Oxostearoyl-[acp]. Hexadecanoyl-[acp] + Malonyl-[acyl-carrier protein] <=> 3-Oxostearoyl-[acp] + Acyl-carrier protein + CO2 (R07762, EC 2.3.1.179). Catalysed by 3-oxoacyl-[acyl-carrier-protein] synthase II: A6070_05940.
- (3R)-3-Hydroxyoctadecanoyl-[acyl-carrier protein] => (2E)-Octadecenoyl-[acp]. (3R)-3-Hydroxyoctadecanoyl-[acyl-carrier protein] <=> (2E)-Octadecenoyl-[acp] + H2O (R07764, EC 2.3.1.-, 4.2.1.-). Catalysed by 3-hydroxyacyl-[acyl-carrier-protein] dehydratase: A6070_05005.
- (2E)-Octadecenoyl-[acp] => Octadecanoyl-[acyl-carrier protein]. (2E)-Octadecenoyl-[acp] + NADH + H+ <=> Octadecanoyl-[acyl-carrier protein] + NAD+ (R07765, EC 1.3.1.9). Catalysed by enoyl-[acyl-carrier protein] reductase I: A6070_08965.

Modules complete in this genome
- Fatty acid biosynthesis, initiation (M00082)
